One carbon pool by folate in Yarrowia lipolytica CLIB122
Subsystem of blankName (bioengtaltech/eciYali5-GEM), a genome-scale metabolic model of Yarrowia lipolytica CLIB122. It holds 29 reactions and 10 genes.

reaction | equation | compartment | EC | gene rule | PMID
84: 5-formethyltetrahydrofolate cyclo-ligase | ATP + 5-formyltetrahydrofolic acid + 0.655062 prot_Q6CAN2 -> ADP + 5,10-methenyl-THF + phosphate | cytoplasm | - | YALI0D01309g | -
725_EXP_1: methenyltetrahydrofolate cyclohydrolase | 5,10-methenyl-THF + H2O + 5.84846 prot_F2Z650 -> H+_p+1 + 10-formyl-THF | cytoplasm | - | YALI0E01056g | -
725_REV_EXP_1: methenyltetrahydrofolate cyclohydrolase (reversible) | H+_p+1 + 10-formyl-THF + 5.00624 prot_F2Z650 -> 5,10-methenyl-THF + H2O | cytoplasm | - | YALI0E01056g | -
725_EXP_2: methenyltetrahydrofolate cyclohydrolase | 5,10-methenyl-THF + H2O + 3.29289 prot_Q6BZU8 -> H+_p+1 + 10-formyl-THF | cytoplasm | - | YALI0F30745g | -
725_REV_EXP_2: methenyltetrahydrofolate cyclohydrolase (reversible) | H+_p+1 + 10-formyl-THF + 2.67028 prot_Q6BZU8 -> 5,10-methenyl-THF + H2O | cytoplasm | - | YALI0F30745g | -
732_REV_EXP_1: methylenetetrahydrofolate dehydrogenase (NADP) (reversible) | 5,10-methenyl-THF + NADPH + 5.84846 prot_F2Z650 -> 5,10-methylenetetrahydrofolate + NADP(+) | cytoplasm | - | YALI0E01056g | -
731: methylenetetrahydrofolate dehydrogenase (NAD) | NAD + 5,10-methylenetetrahydrofolate + 1.2139 prot_Q6CEX7 -> H+_p+1 + NADH + 5,10-methenyl-THF | cytoplasm | - | YALI0B12078g | -
80_EXP_1: 5,10-methylenetetrahydrofolate reductase (NADPH) | 2 H+_p+1 + 5,10-methylenetetrahydrofolate + NADPH + 16.5949 prot_Q6CEM7 -> 5-methyltetrahydrofolate + NADP(+) | cytoplasm | - | YALI0B14465g | -
732_EXP_1: methylenetetrahydrofolate dehydrogenase (NADP) | 5,10-methylenetetrahydrofolate + NADP(+) + 4.97785 prot_F2Z650 -> 5,10-methenyl-THF + NADPH | cytoplasm | - | YALI0E01056g | -
732_REV_EXP_2: methylenetetrahydrofolate dehydrogenase (NADP) (reversible) | 5,10-methenyl-THF + NADPH + 3.29289 prot_Q6BZU8 -> 5,10-methylenetetrahydrofolate + NADP(+) | cytoplasm | - | YALI0F30745g | -
732_EXP_2: methylenetetrahydrofolate dehydrogenase (NADP) | 5,10-methylenetetrahydrofolate + NADP(+) + 2.54463 prot_Q6BZU8 -> 5,10-methenyl-THF + NADPH | cytoplasm | - | YALI0F30745g | -
iYL0459: phosphoribosylglycinamide formyltransferase 1 | 5,10-methenyl-THF + H2O + 5-phospho-ribosyl-glycineamide + 59.5642 prot_A0A1D8ND08 -> 2 H+_p+1 + 5'-phosphoribosyl-N-formylglycineamide + THF | cytoplasm | - | YALI1D03865g | -
80_EXP_2: 5,10-methylenetetrahydrofolate reductase (NADPH) | 2 H+_p+1 + 5,10-methylenetetrahydrofolate + NADPH + 5.27524 prot_Q6CG63 -> 5-methyltetrahydrofolate + NADP(+) | cytoplasm | - | YALI0B00572g | -
R02236: dihydrofolate:NADP+ oxidoreductase | NADP(+) + dihydrofolic acid + 2.04856 prot_Q6CC38 -> H+_p+1 + NADPH + THF | cytoplasm | - | YALI0C12771g | - Closed in the default model.
446_EXP_1: formate-tetrahydrofolate ligase | ATP + formate + THF + 4.57758 prot_F2Z650 -> ADP + phosphate + 10-formyl-THF | cytoplasm | - | YALI0E01056g | -
446_EXP_2: formate-tetrahydrofolate ligase | ATP + formate + THF + 4.96496 prot_Q6BZU8 -> ADP + phosphate + 10-formyl-THF | cytoplasm | - | YALI0F30745g | -
1030: tetrahydrofolate aminomethyltransferase | H2O [mitochondrion] + 5,10-methenyl-THF [mitochondrion] + 30.0972 prot_Q6C340 [cytoplasm] -> H+_p+1 [mitochondrion] + 5-formyltetrahydrofolic acid [mitochondrion] | several | - | YALI0F02849g | -
724_REV_EXP_1: methenyltetrahydrifikate cyclohydrolase (reversible) | H+_p+1 [mitochondrion] + 10-formyl-THF [mitochondrion] + 5.00624 prot_F2Z650 [cytoplasm] -> H2O [mitochondrion] + 5,10-methenyl-THF [mitochondrion] | several | - | YALI0E01056g | -
724_EXP_1: methenyltetrahydrifikate cyclohydrolase | H2O [mitochondrion] + 5,10-methenyl-THF [mitochondrion] + 5.84846 prot_F2Z650 [cytoplasm] -> H+_p+1 [mitochondrion] + 10-formyl-THF [mitochondrion] | several | - | YALI0E01056g | -
724_REV_EXP_2: methenyltetrahydrifikate cyclohydrolase (reversible) | H+_p+1 [mitochondrion] + 10-formyl-THF [mitochondrion] + 2.67028 prot_Q6BZU8 [cytoplasm] -> H2O [mitochondrion] + 5,10-methenyl-THF [mitochondrion] | several | - | YALI0F30745g | -
724_EXP_2: methenyltetrahydrifikate cyclohydrolase | H2O [mitochondrion] + 5,10-methenyl-THF [mitochondrion] + 3.29289 prot_Q6BZU8 [cytoplasm] -> H+_p+1 [mitochondrion] + 10-formyl-THF [mitochondrion] | several | - | YALI0F30745g | -
728: methionyl-tRNA formyltransferase | 10-formyl-THF [mitochondrion] + Met-tRNA(Met)_C20H30N6O11PSR(C5H8O6PR)n [mitochondrion] + 3.46144 prot_Q6C2L5 [cytoplasm] -> THF [mitochondrion] + H+_p+1 [mitochondrion] + fMet-tRNA(fMet) [mitochondrion] | several | - | YALI0F06820g | -
447_EXP_1: formate-tetrahydrofolate ligase | THF [mitochondrion] + ATP [mitochondrion] + formate [mitochondrion] + 4.57758 prot_F2Z650 [cytoplasm] -> ADP [mitochondrion] + 10-formyl-THF [mitochondrion] + phosphate [mitochondrion] | several | - | YALI0E01056g | -
447_EXP_2: formate-tetrahydrofolate ligase | THF [mitochondrion] + ATP [mitochondrion] + formate [mitochondrion] + 4.96496 prot_Q6BZU8 [cytoplasm] -> ADP [mitochondrion] + 10-formyl-THF [mitochondrion] + phosphate [mitochondrion] | several | - | YALI0F30745g | -
733_REV_EXP_1: methylenetetrahydrofolate dehydrogenase (NADP) (reversible) | NADPH [mitochondrion] + 5,10-methenyl-THF [mitochondrion] + 5.84846 prot_F2Z650 [cytoplasm] -> 5,10-methylenetetrahydrofolate [mitochondrion] + NADP(+) [mitochondrion] | several | - | YALI0E01056g | -
733_EXP_1: methylenetetrahydrofolate dehydrogenase (NADP) | 5,10-methylenetetrahydrofolate [mitochondrion] + NADP(+) [mitochondrion] + 4.97785 prot_F2Z650 [cytoplasm] -> NADPH [mitochondrion] + 5,10-methenyl-THF [mitochondrion] | several | - | YALI0E01056g | -
733_REV_EXP_2: methylenetetrahydrofolate dehydrogenase (NADP) (reversible) | NADPH [mitochondrion] + 5,10-methenyl-THF [mitochondrion] + 3.29289 prot_Q6BZU8 [cytoplasm] -> 5,10-methylenetetrahydrofolate [mitochondrion] + NADP(+) [mitochondrion] | several | - | YALI0F30745g | -
733_EXP_2: methylenetetrahydrofolate dehydrogenase (NADP) | 5,10-methylenetetrahydrofolate [mitochondrion] + NADP(+) [mitochondrion] + 2.54463 prot_Q6BZU8 [cytoplasm] -> NADPH [mitochondrion] + 5,10-methenyl-THF [mitochondrion] | several | - | YALI0F30745g | -
R02236_1: dihydrofolate:NADP+ oxidoreductase | NADP(+) [mitochondrion] + dihydrofolic acid [mitochondrion] + 2.04856 prot_Q6CC38 [cytoplasm] -> THF [mitochondrion] + NADPH [mitochondrion] + H+_p+1 [mitochondrion] | several | - | YALI0C12771g | - Closed in the default model.